Model Exported from COBRA Toolbox (hongzhonglu/yeast_GEM_multi_omics_analysis): Glycerophospholipid metabolism
Organism: Saccharomyces cerevisiae S288C
158 reactions and 24 genes.

1. ethanolamine kinase
   ATP + ethanolamine → ADP + H+ + O-phosphoethanolamine  (cytoplasm)
   Genes: EKI1 or CKI1

2. phosphoethanolamine cytidyltransferase
   CTP + H+ + O-phosphoethanolamine → CDP-ethanolamine + diphosphate  (cytoplasm)
   Genes: ECT1

3. glycerol-3-phosphate dehydrogenase (NAD)
   dihydroxyacetone phosphate + H+ + NADH → glycerol 3-phosphate + NAD  (cytoplasm)
   Genes: GPD1 or GPD2

4. glycerol-3-phosphate dehydrogenase (NAD)
   dihydroxyacetone phosphate + H+ + NADH → glycerol 3-phosphate + NAD  (cytoplasm)
   Genes: GPD2

5. glycerophosphodiester phosphodiesterase (glycerophosphocholine)
   H2O + sn-glycero-3-phosphocholine → choline + glycerol 3-phosphate + H+  (cytoplasm)
   Genes: GDE1

6. choline kinase
   ATP + choline → ADP + choline phosphate + H+  (cytoplasm)
   Genes: CKI1

7. choline phosphate cytididyltransferase
   choline phosphate + CTP + H+ → CDP-choline + diphosphate  (cytoplasm)
   Genes: PCT1

8. acyl dhap reductase (16:0), ER membrane
   H+ + NADPH + acylglycerone phosphate (16:0) → NADP(+) + 1-acyl-sn-glycerol 3-phosphate (16:0)  (cytoplasm)
   Genes: AYR1

9. acyl dhap reductase (16:1), ER membrane
   H+ + NADPH + acylglycerone phosphate (16:1) → NADP(+) + 1-acyl-sn-glycerol 3-phosphate (16:1)  (cytoplasm)
   Genes: AYR1

10. acyl dhap reductase (18:0), ER membrane
   H+ + NADPH + acylglycerone phosphate (18:0) → NADP(+) + 1-acyl-sn-glycerol 3-phosphate (18:0)  (cytoplasm)
   Genes: AYR1

11. acyl dhap reductase (18:1), ER membrane
   H+ + NADPH + acylglycerone phosphate (18:1) → NADP(+) + 1-acyl-sn-glycerol 3-phosphate (18:1)  (cytoplasm)
   Genes: AYR1

12. acyl dhap reductase (16:0), lipid particle
   H+ + acylglycerone phosphate (16:0) + NADPH → 1-acyl-sn-glycerol 3-phosphate (16:0) + NADP(+)  (cytoplasm)
   Genes: AYR1

13. acyl dhap reductase (16:1), lipid particle
   H+ + acylglycerone phosphate (16:1) + NADPH → 1-acyl-sn-glycerol 3-phosphate (16:1) + NADP(+)  (cytoplasm)
   Genes: AYR1

14. acyl dhap reductase (18:0), lipid particle
   H+ + acylglycerone phosphate (18:0) + NADPH → 1-acyl-sn-glycerol 3-phosphate (18:0) + NADP(+)  (cytoplasm)
   Genes: AYR1

15. acyl dhap reductase (18:1), lipid particle
   H+ + acylglycerone phosphate (18:1) + NADPH → 1-acyl-sn-glycerol 3-phosphate (18:1) + NADP(+)  (cytoplasm)
   Genes: AYR1

16. CDP-diacylglycerol synthase (1-16:0, 2-16:1), mitochondrial membrane
   phosphatidate (1-16:0, 2-16:1) + CTP + H+ ⇌ diphosphate + CDP-diacylglycerol (1-16:0, 2-16:1)  (cytoplasm)
   Genes: CDS1

17. CDP-diacylglycerol synthase (1-18:0, 2-16:1), mitochondrial membrane
   CTP + H+ + phosphatidate (1-18:0, 2-16:1) ⇌ diphosphate + CDP-diacylglycerol (1-18:0, 2-16:1)  (cytoplasm)
   Genes: CDS1

18. CL synthase (1-18:0, 2-16:1, 3-16:0, 4-16:1), mitochondrial membrane
   CDP-diacylglycerol (1-18:0, 2-16:1) + phosphatidylglycerol (1-16:0, 2-16:1) → 2 H+ + CMP + cardiolipin (1-18:0, 2-16:1, 3-16:0, 4-16:1)  (cytoplasm)
   Genes: CRD1
   Note: model.S(1588,1252) curated (PR #222)

19. CL (1-18:0, 2-16:1, 3-16:0, 4-16:1) phospholipase (1-position), mitochondrial membrane
   H2O + cardiolipin (1-18:0, 2-16:1, 3-16:0, 4-16:1) → H+ + monolysocardiolipin (2-16:1, 3-16:0, 4-16:1) + stearate  (cytoplasm)
   Genes: CLD1

20. CL (1-18:0, 2-16:1, 3-16:0, 4-16:1) phospholipase (3-position), mitochondrial membrane
   H2O + cardiolipin (1-18:0, 2-16:1, 3-16:0, 4-16:1) → H+ + palmitate + monolysocardiolipin (1-18:0, 2-16:1, 4-16:1)  (cytoplasm)
   Genes: CLD1

21. CL synthase (1-18:0, 2-16:1, 3-18:1, 4-16:1), mitochondrial membrane
   CDP-diacylglycerol (1-18:0, 2-16:1) + phosphatidylglycerol (1-18:1, 2-16:1) → 2 H+ + CMP + cardiolipin (1-18:0, 2-16:1, 3-18:1, 4-16:1)  (cytoplasm)
   Genes: CRD1
   Note: model.S(1588,1255) curated (PR #222)

22. CL (1-18:0, 2-16:1, 3-18:1, 4-16:1) phospholipase (1-position), mitochondrial membrane
   H2O + cardiolipin (1-18:0, 2-16:1, 3-18:1, 4-16:1) → H+ + monolysocardiolipin (2-16:1, 3-18:1, 4-16:1) + stearate  (cytoplasm)
   Genes: CLD1

23. PS decarboxylase (1-16:0, 2-16:1), mitochondrial membrane
   phosphatidyl-L-serine (1-16:0, 2-16:1) → CO2 + phosphatidylethanolamine (1-16:0, 2-16:1)  (cytoplasm)
   Genes: PSD1
   Note: model.S(1588,1156) curated (PR #222)

24. PS decarboxylase (1-16:1, 2-16:1), mitochondrial membrane
   phosphatidyl-L-serine (1-16:1, 2-16:1) → CO2 + phosphatidylethanolamine (1-16:1, 2-16:1)  (cytoplasm)
   Genes: PSD1
   Note: model.S(1588,1157) curated (PR #222)

25. PS decarboxylase (1-18:0, 2-16:1), mitochondrial membrane
   phosphatidyl-L-serine (1-18:0, 2-16:1) → CO2 + phosphatidylethanolamine (1-18:0, 2-16:1)  (cytoplasm)
   Genes: PSD1
   Note: model.S(1588,1158) curated (PR #222)

26. PS decarboxylase (1-18:1, 2-16:1), mitochondrial membrane
   phosphatidyl-L-serine (1-18:1, 2-16:1) → CO2 + phosphatidylethanolamine (1-18:1, 2-16:1)  (cytoplasm)
   Genes: PSD1
   Note: model.S(1588,1159) curated (PR #222)

27. PS decarboxylase (1-16:0, 2-18:1), mitochondrial membrane
   phosphatidyl-L-serine (1-16:0, 2-18:1) → CO2 + phosphatidylethanolamine (1-16:0, 2-18:1)  (cytoplasm)
   Genes: PSD1
   Note: model.S(1588,1160) curated (PR #222)

28. PS decarboxylase (1-16:1, 2-18:1), mitochondrial membrane
   phosphatidyl-L-serine (1-16:1, 2-18:1) → CO2 + phosphatidylethanolamine (1-16:1, 2-18:1)  (cytoplasm)
   Genes: PSD1
   Note: model.S(1588,1161) curated (PR #222)

29. PS decarboxylase (1-18:0, 2-18:1), mitochondrial membrane
   phosphatidyl-L-serine (1-18:0, 2-18:1) → CO2 + phosphatidylethanolamine (1-18:0, 2-18:1)  (cytoplasm)
   Genes: PSD1
   Note: model.S(1588,1162) curated (PR #222)

30. PS decarboxylase (1-18:1, 2-18:1), mitochondrial membrane
   phosphatidyl-L-serine (1-18:1, 2-18:1) → CO2 + phosphatidylethanolamine (1-18:1, 2-18:1)  (cytoplasm)
   Genes: PSD1
   Note: model.S(1588,1163) curated (PR #222)

31. PE methyltransferase (1-16:1, 2-16:1), ER membrane
   S-adenosyl-L-methionine + phosphatidylethanolamine (1-16:1, 2-16:1) → H+ + S-adenosyl-L-homocysteine + phosphatidyl-N-methylethanolamine (1-16:1, 2-16:1)  (cytoplasm)
   Genes: CHO2 or OPI3

32. phosphatidyl-N-methylethanolamine methyltransferase (1-16:1, 2-16:1), ER membrane
   S-adenosyl-L-methionine + phosphatidyl-N-methylethanolamine (1-16:1, 2-16:1) → H+ + S-adenosyl-L-homocysteine + phosphatidyl-N,N-dimethylethanolamine (1-16:1, 2-16:1)  (cytoplasm)
   Genes: OPI3

33. phosphatidyl-N,N-dimethylethanolamine methyltransferase (1-16:1, 2-16:1), ER membrane
   S-adenosyl-L-methionine + phosphatidyl-N,N-dimethylethanolamine (1-16:1, 2-16:1) → H+ + S-adenosyl-L-homocysteine + phosphatidylcholine (1-16:1, 2-16:1)  (cytoplasm)
   Genes: OPI3

34. PC phospholipase B (1-16:1, 2-16:1), ER membrane
   H2O + phosphatidylcholine (1-16:1, 2-16:1) → H+ + palmitoleate + 1-acylglycerophosphocholine (16:1)  (cytoplasm)
   Genes: NTE1

35. LPC phospholipase B (16:1), ER membrane
   H2O + 1-acylglycerophosphocholine (16:1) → H+ + palmitoleate + sn-glycero-3-phosphocholine  (cytoplasm)
   Genes: NTE1

36. PE methyltransferase (1-18:0, 2-16:1), ER membrane
   S-adenosyl-L-methionine + phosphatidylethanolamine (1-18:0, 2-16:1) → H+ + S-adenosyl-L-homocysteine + phosphatidyl-N-methylethanolamine (1-18:0, 2-16:1)  (cytoplasm)
   Genes: CHO2 or OPI3

37. phosphatidyl-N-methylethanolamine methyltransferase (1-18:0, 2-16:1), ER membrane
   S-adenosyl-L-methionine + phosphatidyl-N-methylethanolamine (1-18:0, 2-16:1) → H+ + S-adenosyl-L-homocysteine + phosphatidyl-N,N-dimethylethanolamine (1-18:0, 2-16:1)  (cytoplasm)
   Genes: OPI3

38. phosphatidyl-N,N-dimethylethanolamine methyltransferase (1-18:0, 2-16:1), ER membrane
   S-adenosyl-L-methionine + phosphatidyl-N,N-dimethylethanolamine (1-18:0, 2-16:1) → H+ + S-adenosyl-L-homocysteine + phosphatidylcholine (1-18:0, 2-16:1)  (cytoplasm)
   Genes: OPI3

39. PC phospholipase B (1-18:0, 2-16:1), ER membrane
   H2O + phosphatidylcholine (1-18:0, 2-16:1) → H+ + palmitoleate + 1-acylglycerophosphocholine (18:0)  (cytoplasm)
   Genes: NTE1

40. LPC phospholipase B (18:0), ER membrane
   H2O + 1-acylglycerophosphocholine (18:0) → H+ + stearate + sn-glycero-3-phosphocholine  (cytoplasm)
   Genes: NTE1

41. PE methyltransferase (1-18:1, 2-16:1), ER membrane
   S-adenosyl-L-methionine + phosphatidylethanolamine (1-18:1, 2-16:1) → H+ + S-adenosyl-L-homocysteine + phosphatidyl-N-methylethanolamine (1-18:1, 2-16:1)  (cytoplasm)
   Genes: CHO2 or OPI3

42. phosphatidyl-N-methylethanolamine methyltransferase (1-18:1, 2-16:1), ER membrane
   S-adenosyl-L-methionine + phosphatidyl-N-methylethanolamine (1-18:1, 2-16:1) → H+ + S-adenosyl-L-homocysteine + phosphatidyl-N,N-dimethylethanolamine (1-18:1, 2-16:1)  (cytoplasm)
   Genes: OPI3

43. phosphatidyl-N,N-dimethylethanolamine methyltransferase (1-18:1, 2-16:1), ER membrane
   S-adenosyl-L-methionine + phosphatidyl-N,N-dimethylethanolamine (1-18:1, 2-16:1) → H+ + S-adenosyl-L-homocysteine + phosphatidylcholine (1-18:1, 2-16:1)  (cytoplasm)
   Genes: OPI3

44. PC phospholipase B (1-18:1, 2-16:1), ER membrane
   H2O + phosphatidylcholine (1-18:1, 2-16:1) → H+ + palmitoleate + 1-acylglycerophosphocholine (18:1)  (cytoplasm)
   Genes: NTE1

45. LPC phospholipase B (18:1), ER membrane
   H2O + 1-acylglycerophosphocholine (18:1) → H+ + oleate + sn-glycero-3-phosphocholine  (cytoplasm)
   Genes: NTE1

46. PE methyltransferase (1-16:0, 2-18:1), ER membrane
   S-adenosyl-L-methionine + phosphatidylethanolamine (1-16:0, 2-18:1) → H+ + S-adenosyl-L-homocysteine + phosphatidyl-N-methylethanolamine (1-16:0, 2-18:1)  (cytoplasm)
   Genes: CHO2 or OPI3

47. phosphatidyl-N-methylethanolamine methyltransferase (1-16:0, 2-18:1), ER membrane
   S-adenosyl-L-methionine + phosphatidyl-N-methylethanolamine (1-16:0, 2-18:1) → H+ + S-adenosyl-L-homocysteine + phosphatidyl-N,N-dimethylethanolamine (1-16:0, 2-18:1)  (cytoplasm)
   Genes: OPI3

48. phosphatidyl-N,N-dimethylethanolamine methyltransferase (1-16:0, 2-18:1), ER membrane
   S-adenosyl-L-methionine + phosphatidyl-N,N-dimethylethanolamine (1-16:0, 2-18:1) → H+ + S-adenosyl-L-homocysteine + phosphatidylcholine (1-16:0, 2-18:1)  (cytoplasm)
   Genes: OPI3

49. PC phospholipase B (1-16:0, 2-18:1), ER membrane
   H2O + phosphatidylcholine (1-16:0, 2-18:1) → H+ + oleate + 1-acylglycerophosphocholine (16:0)  (cytoplasm)
   Genes: NTE1

50. LPC phospholipase B (16:0), ER membrane
   H2O + 1-acylglycerophosphocholine (16:0) → H+ + palmitate + sn-glycero-3-phosphocholine  (cytoplasm)
   Genes: NTE1

51. PE methyltransferase (1-16:1, 2-18:1), ER membrane
   S-adenosyl-L-methionine + phosphatidylethanolamine (1-16:1, 2-18:1) → H+ + S-adenosyl-L-homocysteine + phosphatidyl-N-methylethanolamine (1-16:1, 2-18:1)  (cytoplasm)
   Genes: CHO2 or OPI3

52. phosphatidyl-N-methylethanolamine methyltransferase (1-16:1, 2-18:1), ER membrane
   S-adenosyl-L-methionine + phosphatidyl-N-methylethanolamine (1-16:1, 2-18:1) → H+ + S-adenosyl-L-homocysteine + phosphatidyl-N,N-dimethylethanolamine (1-16:1, 2-18:1)  (cytoplasm)
   Genes: OPI3

53. phosphatidyl-N,N-dimethylethanolamine methyltransferase (1-16:1, 2-18:1), ER membrane
   S-adenosyl-L-methionine + phosphatidyl-N,N-dimethylethanolamine (1-16:1, 2-18:1) → H+ + S-adenosyl-L-homocysteine + phosphatidylcholine (1-16:1, 2-18:1)  (cytoplasm)
   Genes: OPI3

54. PC phospholipase B (1-16:1, 2-18:1), ER membrane
   H2O + phosphatidylcholine (1-16:1, 2-18:1) → H+ + oleate + 1-acylglycerophosphocholine (16:1)  (cytoplasm)
   Genes: NTE1

55. PE methyltransferase (1-18:0, 2-18:1), ER membrane
   S-adenosyl-L-methionine + phosphatidylethanolamine (1-18:0, 2-18:1) → H+ + S-adenosyl-L-homocysteine + phosphatidyl-N-methylethanolamine (1-18:0, 2-18:1)  (cytoplasm)
   Genes: CHO2 or OPI3

56. phosphatidyl-N-methylethanolamine methyltransferase (1-18:0, 2-18:1), ER membrane
   S-adenosyl-L-methionine + phosphatidyl-N-methylethanolamine (1-18:0, 2-18:1) → H+ + S-adenosyl-L-homocysteine + phosphatidyl-N,N-dimethylethanolamine (1-18:0, 2-18:1)  (cytoplasm)
   Genes: OPI3

57. phosphatidyl-N,N-dimethylethanolamine methyltransferase (1-18:0, 2-18:1), ER membrane
   S-adenosyl-L-methionine + phosphatidyl-N,N-dimethylethanolamine (1-18:0, 2-18:1) → H+ + S-adenosyl-L-homocysteine + phosphatidylcholine (1-18:0, 2-18:1)  (cytoplasm)
   Genes: OPI3

58. PC phospholipase B (1-18:0, 2-18:1), ER membrane
   H2O + phosphatidylcholine (1-18:0, 2-18:1) → H+ + oleate + 1-acylglycerophosphocholine (18:0)  (cytoplasm)
   Genes: NTE1

59. PE methyltransferase (1-18:1, 2-18:1), ER membrane
   S-adenosyl-L-methionine + phosphatidylethanolamine (1-18:1, 2-18:1) → H+ + S-adenosyl-L-homocysteine + phosphatidyl-N-methylethanolamine (1-18:1, 2-18:1)  (cytoplasm)
   Genes: CHO2 or OPI3

60. phosphatidyl-N-methylethanolamine methyltransferase (1-18:1, 2-18:1), ER membrane
   S-adenosyl-L-methionine + phosphatidyl-N-methylethanolamine (1-18:1, 2-18:1) → H+ + S-adenosyl-L-homocysteine + phosphatidyl-N,N-dimethylethanolamine (1-18:1, 2-18:1)  (cytoplasm)
   Genes: OPI3

61. phosphatidyl-N,N-dimethylethanolamine methyltransferase (1-18:1, 2-18:1), ER membrane
   S-adenosyl-L-methionine + phosphatidyl-N,N-dimethylethanolamine (1-18:1, 2-18:1) → H+ + S-adenosyl-L-homocysteine + phosphatidylcholine (1-18:1, 2-18:1)  (cytoplasm)
   Genes: OPI3

62. PC phospholipase B (1-18:1, 2-18:1), ER membrane
   H2O + phosphatidylcholine (1-18:1, 2-18:1) → H+ + oleate + 1-acylglycerophosphocholine (18:1)  (cytoplasm)
   Genes: NTE1

63. DAG kinase (1-16:0, 2-16:1), ER membrane
   H+ + diglyceride (1-16:0, 2-16:1) + CTP → phosphatidate (1-16:0, 2-16:1) + CDP  (cytoplasm)
   Genes: DGK1
   Note: model.S(1281,1204) curated (PR #222)

64. CDP-diacylglycerol synthase (1-16:0, 2-16:1), ER membrane
   H+ + phosphatidate (1-16:0, 2-16:1) + CTP ⇌ diphosphate + CDP-diacylglycerol (1-16:0, 2-16:1)  (cytoplasm)
   Genes: CDS1

65. PS synthase (1-16:0, 2-16:1), ER membrane
   CDP-diacylglycerol (1-16:0, 2-16:1) + L-serine → 2 H+ + CMP + phosphatidyl-L-serine (1-16:0, 2-16:1)  (cytoplasm)
   Genes: CHO1
   Note: model.S(1281,1138) curated (PR #222)

66. DAG kinase (1-16:1, 2-16:1), ER membrane
   H+ + diglyceride (1-16:1, 2-16:1) + CTP → phosphatidate (1-16:1, 2-16:1) + CDP  (cytoplasm)
   Genes: DGK1
   Note: model.S(1281,1205) curated (PR #222)

67. CDP-diacylglycerol synthase (1-16:1, 2-16:1), ER membrane
   H+ + phosphatidate (1-16:1, 2-16:1) + CTP ⇌ diphosphate + CDP-diacylglycerol (1-16:1, 2-16:1)  (cytoplasm)
   Genes: CDS1

68. PS synthase (1-16:1, 2-16:1), ER membrane
   CDP-diacylglycerol (1-16:1, 2-16:1) + L-serine → 2 H+ + CMP + phosphatidyl-L-serine (1-16:1, 2-16:1)  (cytoplasm)
   Genes: CHO1
   Note: model.S(1281,1139) curated (PR #222)

69. DAG kinase (1-18:0, 2-16:1), ER membrane
   H+ + diglyceride (1-18:0, 2-16:1) + CTP → phosphatidate (1-18:0, 2-16:1) + CDP  (cytoplasm)
   Genes: DGK1
   Note: model.S(1281,1206) curated (PR #222)

70. CDP-diacylglycerol synthase (1-18:0, 2-16:1), ER membrane
   H+ + phosphatidate (1-18:0, 2-16:1) + CTP ⇌ diphosphate + CDP-diacylglycerol (1-18:0, 2-16:1)  (cytoplasm)
   Genes: CDS1

71. PS synthase (1-18:0, 2-16:1), ER membrane
   CDP-diacylglycerol (1-18:0, 2-16:1) + L-serine → 2 H+ + CMP + phosphatidyl-L-serine (1-18:0, 2-16:1)  (cytoplasm)
   Genes: CHO1
   Note: model.S(1281,1140) curated (PR #222)

72. DAG kinase (1-18:1, 2-16:1), ER membrane
   H+ + diglyceride (1-18:1, 2-16:1) + CTP → phosphatidate (1-18:1, 2-16:1) + CDP  (cytoplasm)
   Genes: DGK1
   Note: model.S(1281,1207) curated (PR #222)

73. DAG kinase (1-16:0, 2-18:1), ER membrane
   H+ + diglyceride (1-16:0, 2-18:1) + CTP → phosphatidate (1-16:0, 2-18:1) + CDP  (cytoplasm)
   Genes: DGK1
   Note: model.S(1281,1208) curated (PR #222)

74. CDP-diacylglycerol synthase (1-16:0, 2-18:1), ER membrane
   H+ + phosphatidate (1-16:0, 2-18:1) + CTP ⇌ diphosphate + CDP-diacylglycerol (1-16:0, 2-18:1)  (cytoplasm)
   Genes: CDS1

75. PS synthase (1-16:0, 2-18:1), ER membrane
   CDP-diacylglycerol (1-16:0, 2-18:1) + L-serine → 2 H+ + CMP + phosphatidyl-L-serine (1-16:0, 2-18:1)  (cytoplasm)
   Genes: CHO1
   Note: model.S(1281,1142) curated (PR #222)

76. DAG kinase (1-16:1, 2-18:1), ER membrane
   H+ + diglyceride (1-16:1, 2-18:1) + CTP → phosphatidate (1-16:1, 2-18:1) + CDP  (cytoplasm)
   Genes: DGK1
   Note: model.S(1281,1209) curated (PR #222)

77. DAG kinase (1-18:0, 2-18:1), ER membrane
   H+ + diglyceride (1-18:0, 2-18:1) + CTP → phosphatidate (1-18:0, 2-18:1) + CDP  (cytoplasm)
   Genes: DGK1
   Note: model.S(1281,1210) curated (PR #222)

78. DAG kinase (1-18:1, 2-18:1), ER membrane
   H+ + diglyceride (1-18:1, 2-18:1) + CTP → phosphatidate (1-18:1, 2-18:1) + CDP  (cytoplasm)
   Genes: DGK1
   Note: model.S(1281,1211) curated (PR #222)

79. CDP-diacylglycerol synthase (1-18:1, 2-18:1), ER membrane
   H+ + phosphatidate (1-18:1, 2-18:1) + CTP ⇌ diphosphate + CDP-diacylglycerol (1-18:1, 2-18:1)  (cytoplasm)
   Genes: CDS1

80. PS synthase (1-18:1, 2-18:1), ER membrane
   CDP-diacylglycerol (1-18:1, 2-18:1) + L-serine → 2 H+ + CMP + phosphatidyl-L-serine (1-18:1, 2-18:1)  (cytoplasm)
   Genes: CHO1
   Note: model.S(1281,1145) curated (PR #222)

81. ethanolaminephosphotransferase (1-16:0, 2-16:1), ER membrane
   diglyceride (1-16:0, 2-16:1) + CDP-ethanolamine → H+ + CMP + phosphatidylethanolamine (1-16:0, 2-16:1)  (cytoplasm)
   Genes: EPT1

82. PE methyltransferase (1-16:0, 2-16:1), ER membrane
   phosphatidylethanolamine (1-16:0, 2-16:1) + S-adenosyl-L-methionine → H+ + S-adenosyl-L-homocysteine + phosphatidyl-N-methylethanolamine (1-16:0, 2-16:1)  (cytoplasm)
   Genes: CHO2 or OPI3

83. phosphatidyl-N-methylethanolamine methyltransferase (1-16:0, 2-16:1), ER membrane
   S-adenosyl-L-methionine + phosphatidyl-N-methylethanolamine (1-16:0, 2-16:1) → H+ + S-adenosyl-L-homocysteine + phosphatidyl-N,N-dimethylethanolamine (1-16:0, 2-16:1)  (cytoplasm)
   Genes: OPI3

84. phosphatidyl-N,N-dimethylethanolamine methyltransferase (1-16:0, 2-16:1), ER membrane
   S-adenosyl-L-methionine + phosphatidyl-N,N-dimethylethanolamine (1-16:0, 2-16:1) → H+ + S-adenosyl-L-homocysteine + phosphatidylcholine (1-16:0, 2-16:1)  (cytoplasm)
   Genes: OPI3

85. PC phospholipase B (1-16:0, 2-16:1), ER membrane
   H2O + phosphatidylcholine (1-16:0, 2-16:1) → H+ + palmitoleate + 1-acylglycerophosphocholine (16:0)  (cytoplasm)
   Genes: NTE1

86. PGP phosphatase (1-16:0, 2-16:1), mitochondrial membrane
   3-(3-sn-phosphatidyl)-sn-glycerol 1-phosphate (1-16:0, 2-16:1) + H2O → 2 H+ + phosphatidylglycerol (1-16:0, 2-16:1) + phosphate  (cytoplasm)
   Genes: GEP4
   Note: model.S(1588,1234) curated (PR #222)

87. PG phospholipase C (1-16:0, 2-16:1), mitochondrial membrane
   H2O + phosphatidylglycerol (1-16:0, 2-16:1) → 2 H+ + glycerol 3-phosphate + diglyceride (1-16:0, 2-16:1)  (cytoplasm)
   Genes: PGC1
   Note: model.S(1588,1772) curated (PR #222)

88. phosphatidylglycerolphosphate synthase (1-16:0, 2-18:1), mitochondrial membrane
   CDP-diacylglycerol (1-16:0, 2-18:1) + glycerol 3-phosphate → CMP + 3-(3-sn-phosphatidyl)-sn-glycerol 1-phosphate (1-16:0, 2-18:1)  (cytoplasm)
   Genes: PGS1
   Note: model.S(1588,1232) curated (PR #222)

89. PGP phosphatase (1-16:0, 2-18:1), mitochondrial membrane
   3-(3-sn-phosphatidyl)-sn-glycerol 1-phosphate (1-16:0, 2-18:1) + H2O → 2 H+ + phosphate + phosphatidylglycerol (1-16:0, 2-18:1)  (cytoplasm)
   Genes: GEP4
   Note: model.S(1588,1238) curated (PR #222)

90. CL synthase (1-16:0, 2-18:1, 3-16:0, 4-18:1), mitochondrial membrane
   CDP-diacylglycerol (1-16:0, 2-18:1) + phosphatidylglycerol (1-16:0, 2-18:1) → 2 H+ + CMP + cardiolipin (1-16:0, 2-18:1, 3-16:0, 4-18:1)  (cytoplasm)
   Genes: CRD1
   Note: model.S(1588,1268) curated (PR #222)

91. CL (1-16:0, 2-18:1, 3-16:0, 4-18:1) phospholipase (1-position), mitochondrial membrane
   H2O + cardiolipin (1-16:0, 2-18:1, 3-16:0, 4-18:1) → H+ + palmitate + monolysocardiolipin (2-18:1, 3-16:0, 4-18:1)  (cytoplasm)
   Genes: CLD1

92. CL (1-16:0, 2-18:1, 3-16:0, 4-18:1) phospholipase (3-position), mitochondrial membrane
   H2O + cardiolipin (1-16:0, 2-18:1, 3-16:0, 4-18:1) → H+ + palmitate + monolysocardiolipin (1-16:0, 2-18:1, 4-18:1)  (cytoplasm)
   Genes: CLD1

93. MLCL (1-16:0, 2-18:1, 4-18:1):PC (1-16:1, 2-18:1) acyltransferase, mitochondrial membrane
   monolysocardiolipin (1-16:0, 2-18:1, 4-18:1) + phosphatidylcholine (1-16:1, 2-18:1) ⇌ 1-acylglycerophosphocholine (16:1) + cardiolipin (1-16:0, 2-18:1, 3-18:1, 4-18:1)  (cytoplasm)
   Genes: TAZ1

94. MLCL (2-18:1, 3-16:1, 4-16:1):PC (1-16:1, 2-16:1) acyltransferase, mitochondrial membrane
   monolysocardiolipin (2-18:1, 3-16:1, 4-16:1) + phosphatidylcholine (1-16:1, 2-16:1) ⇌ cardiolipin (1-16:1, 2-18:1, 3-16:1, 4-16:1) + 1-acylglycerophosphocholine (16:1)  (cytoplasm)
   Genes: TAZ1

95. MLCL (1-16:1, 2-18:1, 4-16:1):PC (1-18:1, 2-16:1) acyltransferase, mitochondrial membrane
   monolysocardiolipin (1-16:1, 2-18:1, 4-16:1) + phosphatidylcholine (1-18:1, 2-16:1) ⇌ cardiolipin (1-16:1, 2-18:1, 3-16:1, 4-16:1) + 1-acylglycerophosphocholine (18:1)  (cytoplasm)
   Genes: TAZ1

96. MLCL (1-16:0, 2-18:1, 4-18:1):PC (1-18:1, 2-18:1) acyltransferase, mitochondrial membrane
   monolysocardiolipin (1-16:0, 2-18:1, 4-18:1) + phosphatidylcholine (1-18:1, 2-18:1) ⇌ 1-acylglycerophosphocholine (18:1) + cardiolipin (1-16:0, 2-18:1, 3-18:1, 4-18:1)  (cytoplasm)
   Genes: TAZ1

97. lysoPC acyltransferase (1-18:1, 2-16:1), mitochondrial membrane
   1-acylglycerophosphocholine (18:1) + palmitoleoyl-CoA(4-) → phosphatidylcholine (1-18:1, 2-16:1) + CoA  (cytoplasm)

98. lysoPC acyltransferase (1-18:1, 2-18:1), mitochondrial membrane
   1-acylglycerophosphocholine (18:1) + oleoyl-CoA → phosphatidylcholine (1-18:1, 2-18:1) + CoA  (cytoplasm)

99. MLCL (1-18:1, 2-16:1, 4-18:1):PC (1-16:1, 2-16:1) acyltransferase, mitochondrial membrane
   monolysocardiolipin (1-18:1, 2-16:1, 4-18:1) + phosphatidylcholine (1-16:1, 2-16:1) ⇌ cardiolipin (1-18:1, 2-16:1, 3-16:1, 4-18:1) + 1-acylglycerophosphocholine (16:1)  (cytoplasm)
   Genes: TAZ1

100. MLCL (1-16:1, 2-18:1, 4-16:1):PC (1-16:1, 2-18:1) acyltransferase, mitochondrial membrane
   monolysocardiolipin (1-16:1, 2-18:1, 4-16:1) + phosphatidylcholine (1-16:1, 2-18:1) ⇌ cardiolipin (1-16:1, 2-18:1, 3-18:1, 4-16:1) + 1-acylglycerophosphocholine (16:1)  (cytoplasm)
   Genes: TAZ1

101. MLCL (2-18:1, 3-18:1, 4-16:1):PC (1-18:0, 2-16:1) acyltransferase, mitochondrial membrane
   monolysocardiolipin (2-18:1, 3-18:1, 4-16:1) + phosphatidylcholine (1-18:0, 2-16:1) ⇌ cardiolipin (1-16:1, 2-18:1, 3-18:1, 4-16:1) + 1-acylglycerophosphocholine (18:0)  (cytoplasm)
   Genes: TAZ1

102. lysoPC acyltransferase (1-18:0, 2-16:1), mitochondrial membrane
   1-acylglycerophosphocholine (18:0) + palmitoleoyl-CoA(4-) → phosphatidylcholine (1-18:0, 2-16:1) + CoA  (cytoplasm)

103. lysoPC acyltransferase (1-18:0, 2-18:1), mitochondrial membrane
   1-acylglycerophosphocholine (18:0) + oleoyl-CoA → phosphatidylcholine (1-18:0, 2-18:1) + CoA  (cytoplasm)

104. lysoPC acyltransferase (1-16:1, 2-16:1), mitochondrial membrane
   1-acylglycerophosphocholine (16:1) + palmitoleoyl-CoA(4-) → phosphatidylcholine (1-16:1, 2-16:1) + CoA  (cytoplasm)

105. lysoPC acyltransferase (1-16:1, 2-18:1), mitochondrial membrane
   1-acylglycerophosphocholine (16:1) + oleoyl-CoA → phosphatidylcholine (1-16:1, 2-18:1) + CoA  (cytoplasm)

106. PG phospholipase C (1-16:0, 2-18:1), mitochondrial membrane
   H2O + phosphatidylglycerol (1-16:0, 2-18:1) → 2 H+ + glycerol 3-phosphate + diglyceride (1-16:0, 2-18:1)  (cytoplasm)
   Genes: PGC1
   Note: model.S(1588,1776) curated (PR #222)

107. PGP phosphatase (1-16:1, 2-16:1), mitochondrial membrane
   3-(3-sn-phosphatidyl)-sn-glycerol 1-phosphate (1-16:1, 2-16:1) + H2O → 2 H+ + phosphate + phosphatidylglycerol (1-16:1, 2-16:1)  (cytoplasm)
   Genes: GEP4
   Note: model.S(1588,1235) curated (PR #222)

108. PG phospholipase C (1-16:1, 2-16:1), mitochondrial membrane
   H2O + phosphatidylglycerol (1-16:1, 2-16:1) → 2 H+ + glycerol 3-phosphate + diglyceride (1-16:1, 2-16:1)  (cytoplasm)
   Genes: PGC1
   Note: model.S(1588,1773) curated (PR #222)

109. PGP phosphatase (1-18:0, 2-16:1), mitochondrial membrane
   3-(3-sn-phosphatidyl)-sn-glycerol 1-phosphate (1-18:0, 2-16:1) + H2O → 2 H+ + phosphate + phosphatidylglycerol (1-18:0, 2-16:1)  (cytoplasm)
   Genes: GEP4
   Note: model.S(1588,1236) curated (PR #222)

110. PG phospholipase C (1-18:0, 2-16:1), mitochondrial membrane
   H2O + phosphatidylglycerol (1-18:0, 2-16:1) → 2 H+ + glycerol 3-phosphate + diglyceride (1-18:0, 2-16:1)  (cytoplasm)
   Genes: PGC1
   Note: model.S(1588,1774) curated (PR #222)

111. PGP phosphatase (1-18:1, 2-16:1), mitochondrial membrane
   3-(3-sn-phosphatidyl)-sn-glycerol 1-phosphate (1-18:1, 2-16:1) + H2O → 2 H+ + phosphate + phosphatidylglycerol (1-18:1, 2-16:1)  (cytoplasm)
   Genes: GEP4
   Note: model.S(1588,1237) curated (PR #222)

112. PG phospholipase C (1-18:1, 2-16:1), mitochondrial membrane
   H2O + phosphatidylglycerol (1-18:1, 2-16:1) → 2 H+ + glycerol 3-phosphate + diglyceride (1-18:1, 2-16:1)  (cytoplasm)
   Genes: PGC1
   Note: model.S(1588,1775) curated (PR #222)

113. PGP phosphatase (1-16:1, 2-18:1), mitochondrial membrane
   3-(3-sn-phosphatidyl)-sn-glycerol 1-phosphate (1-16:1, 2-18:1) + H2O → 2 H+ + phosphate + phosphatidylglycerol (1-16:1, 2-18:1)  (cytoplasm)
   Genes: GEP4
   Note: model.S(1588,1239) curated (PR #222)

114. PG phospholipase C (1-16:1, 2-18:1), mitochondrial membrane
   H2O + phosphatidylglycerol (1-16:1, 2-18:1) → 2 H+ + glycerol 3-phosphate + diglyceride (1-16:1, 2-18:1)  (cytoplasm)
   Genes: PGC1
   Note: model.S(1588,1777) curated (PR #222)

115. CL (1-16:0, 2-16:1, 3-16:0, 4-16:1) phospholipase (1-position), mitochondrial membrane
   H2O + cardiolipin (1-16:0, 2-16:1, 3-16:0, 4-16:1) → H+ + monolysocardiolipin (2-16:1, 3-16:0, 4-16:1) + palmitate  (cytoplasm)
   Genes: CLD1

116. CL (1-16:0, 2-16:1, 3-16:1, 4-16:1) phospholipase (1-position), mitochondrial membrane
   H2O + cardiolipin (1-16:0, 2-16:1, 3-16:1, 4-16:1) → H+ + palmitate + monolysocardiolipin (2-16:1, 3-16:1, 4-16:1)  (cytoplasm)
   Genes: CLD1

117. CL (1-16:0, 2-16:1, 3-18:0, 4-16:1) phospholipase (1-position), mitochondrial membrane
   H2O + cardiolipin (1-16:0, 2-16:1, 3-18:0, 4-16:1) → H+ + palmitate + monolysocardiolipin (2-16:1, 3-18:0, 4-16:1)  (cytoplasm)
   Genes: CLD1

118. CL (1-16:0, 2-16:1, 3-18:1, 4-16:1) phospholipase (1-position), mitochondrial membrane
   H2O + cardiolipin (1-16:0, 2-16:1, 3-18:1, 4-16:1) → H+ + palmitate + monolysocardiolipin (2-16:1, 3-18:1, 4-16:1)  (cytoplasm)
   Genes: CLD1

119. CL (1-16:0, 2-16:1, 3-16:0, 4-18:1) phospholipase (1-position), mitochondrial membrane
   H2O + cardiolipin (1-16:0, 2-16:1, 3-16:0, 4-18:1) → H+ + palmitate + monolysocardiolipin (2-16:1, 3-16:0, 4-18:1)  (cytoplasm)
   Genes: CLD1

120. MLCL (2-16:1, 3-16:0, 4-18:1):PC (1-16:0, 2-16:1) acyltransferase, mitochondrial membrane
   monolysocardiolipin (2-16:1, 3-16:0, 4-18:1) + phosphatidylcholine (1-16:0, 2-16:1) ⇌ cardiolipin (1-16:1, 2-16:1, 3-16:0, 4-18:1) + 1-acylglycerophosphocholine (16:0)  (cytoplasm)
   Genes: TAZ1

121. CL (1-16:1, 2-16:1, 3-16:0, 4-18:1) phospholipase (3-position), mitochondrial membrane
   H2O + cardiolipin (1-16:1, 2-16:1, 3-16:0, 4-18:1) → H+ + palmitate + monolysocardiolipin (1-16:1, 2-16:1, 4-18:1)  (cytoplasm)
   Genes: CLD1

122. MLCL (1-16:1, 2-16:1, 4-18:1):PC (1-16:0, 2-16:1) acyltransferase, mitochondrial membrane
   monolysocardiolipin (1-16:1, 2-16:1, 4-18:1) + phosphatidylcholine (1-16:0, 2-16:1) ⇌ cardiolipin (1-16:1, 2-16:1, 3-16:1, 4-18:1) + 1-acylglycerophosphocholine (16:0)  (cytoplasm)
   Genes: TAZ1

123. MLCL (2-16:1, 3-16:1, 4-18:1):PC (1-16:0, 2-16:1) acyltransferase, mitochondrial membrane
   monolysocardiolipin (2-16:1, 3-16:1, 4-18:1) + phosphatidylcholine (1-16:0, 2-16:1) ⇌ cardiolipin (1-16:1, 2-16:1, 3-16:1, 4-18:1) + 1-acylglycerophosphocholine (16:0)  (cytoplasm)
   Genes: TAZ1

124. MLCL (2-18:1, 3-18:0, 4-16:1):PC (1-16:0, 2-16:1) acyltransferase, mitochondrial membrane
   monolysocardiolipin (2-18:1, 3-18:0, 4-16:1) + phosphatidylcholine (1-16:0, 2-16:1) ⇌ cardiolipin (1-16:1, 2-18:1, 3-18:0, 4-16:1) + 1-acylglycerophosphocholine (16:0)  (cytoplasm)
   Genes: TAZ1

125. CL (1-16:1, 2-18:1, 3-18:0, 4-16:1) phospholipase (3-position), mitochondrial membrane
   H2O + cardiolipin (1-16:1, 2-18:1, 3-18:0, 4-16:1) → H+ + stearate + monolysocardiolipin (1-16:1, 2-18:1, 4-16:1)  (cytoplasm)
   Genes: CLD1

126. lysoPC acyltransferase (1-16:0, 2-16:1), mitochondrial membrane
   1-acylglycerophosphocholine (16:0) + palmitoleoyl-CoA(4-) → phosphatidylcholine (1-16:0, 2-16:1) + CoA  (cytoplasm)

127. lysoPC acyltransferase (1-16:0, 2-18:1), mitochondrial membrane
   1-acylglycerophosphocholine (16:0) + oleoyl-CoA → phosphatidylcholine (1-16:0, 2-18:1) + CoA  (cytoplasm)

128. CL (1-16:0, 2-16:1, 3-16:1, 4-18:1) phospholipase (1-position), mitochondrial membrane
   H2O + cardiolipin (1-16:0, 2-16:1, 3-16:1, 4-18:1) → H+ + palmitate + monolysocardiolipin (2-16:1, 3-16:1, 4-18:1)  (cytoplasm)
   Genes: CLD1

129. CL (1-18:0, 2-16:1, 3-16:1, 4-16:1) phospholipase (1-position), mitochondrial membrane
   H2O + cardiolipin (1-18:0, 2-16:1, 3-16:1, 4-16:1) → H+ + monolysocardiolipin (2-16:1, 3-16:1, 4-16:1) + stearate  (cytoplasm)
   Genes: CLD1

130. CL (1-18:0, 2-16:1, 3-18:0, 4-16:1) phospholipase (1-position), mitochondrial membrane
   H2O + cardiolipin (1-18:0, 2-16:1, 3-18:0, 4-16:1) → H+ + monolysocardiolipin (2-16:1, 3-18:0, 4-16:1) + stearate  (cytoplasm)
   Genes: CLD1

131. CL (1-18:0, 2-16:1, 3-16:0, 4-18:1) phospholipase (1-position), mitochondrial membrane
   H2O + cardiolipin (1-18:0, 2-16:1, 3-16:0, 4-18:1) → H+ + monolysocardiolipin (2-16:1, 3-16:0, 4-18:1) + stearate  (cytoplasm)
   Genes: CLD1

132. CL (1-18:0, 2-16:1, 3-16:1, 4-18:1) phospholipase (1-position), mitochondrial membrane
   H2O + cardiolipin (1-18:0, 2-16:1, 3-16:1, 4-18:1) → H+ + monolysocardiolipin (2-16:1, 3-16:1, 4-18:1) + stearate  (cytoplasm)
   Genes: CLD1

133. CL (1-16:0, 2-18:1, 3-16:0, 4-16:1) phospholipase (1-position), mitochondrial membrane
   H2O + cardiolipin (1-16:0, 2-18:1, 3-16:0, 4-16:1) → H+ + palmitate + monolysocardiolipin (2-18:1, 3-16:0, 4-16:1)  (cytoplasm)
   Genes: CLD1

134. CL (1-16:0, 2-18:1, 3-16:1, 4-16:1) phospholipase (1-position), mitochondrial membrane
   H2O + cardiolipin (1-16:0, 2-18:1, 3-16:1, 4-16:1) → H+ + palmitate + monolysocardiolipin (2-18:1, 3-16:1, 4-16:1)  (cytoplasm)
   Genes: CLD1

135. CL (1-16:0, 2-18:1, 3-18:0, 4-16:1) phospholipase (1-position), mitochondrial membrane
   H2O + cardiolipin (1-16:0, 2-18:1, 3-18:0, 4-16:1) → H+ + palmitate + monolysocardiolipin (2-18:1, 3-18:0, 4-16:1)  (cytoplasm)
   Genes: CLD1

136. CL (1-16:0, 2-18:1, 3-18:1, 4-16:1) phospholipase (1-position), mitochondrial membrane
   H2O + cardiolipin (1-16:0, 2-18:1, 3-18:1, 4-16:1) → H+ + palmitate + monolysocardiolipin (2-18:1, 3-18:1, 4-16:1)  (cytoplasm)
   Genes: CLD1

137. CL (1-16:0, 2-18:1, 3-16:1, 4-18:1) phospholipase (1-position), mitochondrial membrane
   H2O + cardiolipin (1-16:0, 2-18:1, 3-16:1, 4-18:1) → H+ + palmitate + monolysocardiolipin (2-18:1, 3-16:1, 4-18:1)  (cytoplasm)
   Genes: CLD1

138. CL (1-16:0, 2-16:1, 3-16:0, 4-16:1) phospholipase (3-position), mitochondrial membrane
   H2O + cardiolipin (1-16:0, 2-16:1, 3-16:0, 4-16:1) → H+ + palmitate + monolysocardiolipin (1-16:0, 2-16:1, 4-16:1)  (cytoplasm)
   Genes: CLD1

139. CL (1-16:0, 2-16:1, 3-18:0, 4-16:1) phospholipase (3-position), mitochondrial membrane
   H2O + cardiolipin (1-16:0, 2-16:1, 3-18:0, 4-16:1) → H+ + stearate + monolysocardiolipin (1-16:0, 2-16:1, 4-16:1)  (cytoplasm)
   Genes: CLD1

140. CL (1-16:0, 2-16:1, 3-16:0, 4-18:1) phospholipase (3-position), mitochondrial membrane
   H2O + cardiolipin (1-16:0, 2-16:1, 3-16:0, 4-18:1) → H+ + palmitate + monolysocardiolipin (1-16:0, 2-16:1, 4-18:1)  (cytoplasm)
   Genes: CLD1

141. CL (1-16:1, 2-16:1, 3-16:0, 4-16:1) phospholipase (3-position), mitochondrial membrane
   H2O + cardiolipin (1-16:1, 2-16:1, 3-16:0, 4-16:1) → H+ + palmitate + monolysocardiolipin (1-16:1, 2-16:1, 4-16:1)  (cytoplasm)
   Genes: CLD1

142. CL (1-16:1, 2-16:1, 3-18:0, 4-16:1) phospholipase (3-position), mitochondrial membrane
   H2O + cardiolipin (1-16:1, 2-16:1, 3-18:0, 4-16:1) → H+ + stearate + monolysocardiolipin (1-16:1, 2-16:1, 4-16:1)  (cytoplasm)
   Genes: CLD1

143. CL (1-18:0, 2-16:1, 3-18:0, 4-16:1) phospholipase (3-position), mitochondrial membrane
   H2O + cardiolipin (1-18:0, 2-16:1, 3-18:0, 4-16:1) → H+ + stearate + monolysocardiolipin (1-18:0, 2-16:1, 4-16:1)  (cytoplasm)
   Genes: CLD1

144. CL (1-18:0, 2-16:1, 3-16:0, 4-18:1) phospholipase (3-position), mitochondrial membrane
   H2O + cardiolipin (1-18:0, 2-16:1, 3-16:0, 4-18:1) → H+ + palmitate + monolysocardiolipin (1-18:0, 2-16:1, 4-18:1)  (cytoplasm)
   Genes: CLD1

145. CL (1-18:1, 2-16:1, 3-16:0, 4-16:1) phospholipase (3-position), mitochondrial membrane
   H2O + cardiolipin (1-18:1, 2-16:1, 3-16:0, 4-16:1) → H+ + palmitate + monolysocardiolipin (1-18:1, 2-16:1, 4-16:1)  (cytoplasm)
   Genes: CLD1

146. CL (1-18:1, 2-16:1, 3-18:0, 4-16:1) phospholipase (3-position), mitochondrial membrane
   H2O + cardiolipin (1-18:1, 2-16:1, 3-18:0, 4-16:1) → H+ + stearate + monolysocardiolipin (1-18:1, 2-16:1, 4-16:1)  (cytoplasm)
   Genes: CLD1

147. CL (1-18:1, 2-16:1, 3-16:0, 4-18:1) phospholipase (3-position), mitochondrial membrane
   H2O + cardiolipin (1-18:1, 2-16:1, 3-16:0, 4-18:1) → H+ + palmitate + monolysocardiolipin (1-18:1, 2-16:1, 4-18:1)  (cytoplasm)
   Genes: CLD1

148. CL (1-16:0, 2-18:1, 3-16:0, 4-16:1) phospholipase (3-position), mitochondrial membrane
   H2O + cardiolipin (1-16:0, 2-18:1, 3-16:0, 4-16:1) → H+ + palmitate + monolysocardiolipin (1-16:0, 2-18:1, 4-16:1)  (cytoplasm)
   Genes: CLD1

149. CL (1-16:0, 2-18:1, 3-18:0, 4-16:1) phospholipase (3-position), mitochondrial membrane
   H2O + cardiolipin (1-16:0, 2-18:1, 3-18:0, 4-16:1) → H+ + stearate + monolysocardiolipin (1-16:0, 2-18:1, 4-16:1)  (cytoplasm)
   Genes: CLD1

150. CL (1-16:1, 2-18:1, 3-16:0, 4-16:1) phospholipase (3-position), mitochondrial membrane
   H2O + cardiolipin (1-16:1, 2-18:1, 3-16:0, 4-16:1) → H+ + palmitate + monolysocardiolipin (1-16:1, 2-18:1, 4-16:1)  (cytoplasm)
   Genes: CLD1

151. CL (1-16:1, 2-18:1, 3-16:0, 4-18:1) phospholipase (3-position), mitochondrial membrane
   H2O + cardiolipin (1-16:1, 2-18:1, 3-16:0, 4-18:1) → H+ + palmitate + monolysocardiolipin (1-16:1, 2-18:1, 4-18:1)  (cytoplasm)
   Genes: CLD1

152. PI phospholipase B (1-16:1, 2-16:1), cell envelope
   1-phosphatidyl-1D-myo-inositol (1-16:1, 2-16:1) + H2O → H+ + palmitoleate + 1-acylglycerophosphoinositol (16:1)  (cytoplasm)
   Genes: PLB3

153. LPI phospholipase B (16:1), cell envelope
   H2O + 1-acylglycerophosphoinositol (16:1) → 2 H+ + palmitoleate + 1-(sn-glycero-3-phospho)-1D-myo-inositol  (cytoplasm)
   Genes: PLB3
   Note: model.S(600,1753) curated (PR #222)

154. PI phospholipase B (1-18:0, 2-16:1), cell envelope
   1-phosphatidyl-1D-myo-inositol (1-18:0, 2-16:1) + H2O → H+ + palmitoleate + 1-acylglycerophosphoinositol (18:0)  (cytoplasm)
   Genes: PLB3

155. LPI phospholipase B (18:0), cell envelope
   H2O + 1-acylglycerophosphoinositol (18:0) → 2 H+ + stearate + 1-(sn-glycero-3-phospho)-1D-myo-inositol  (cytoplasm)
   Genes: PLB3
   Note: model.S(600,1754) curated (PR #222)

156. PI phospholipase B (1-16:1, 2-18:1), cell envelope
   1-phosphatidyl-1D-myo-inositol (1-16:1, 2-18:1) + H2O → H+ + oleate + 1-acylglycerophosphoinositol (16:1)  (cytoplasm)
   Genes: PLB3

157. PI phospholipase B (1-18:1, 2-18:1), cell envelope
   1-phosphatidyl-1D-myo-inositol (1-18:1, 2-18:1) + H2O → H+ + oleate + 1-acylglycerophosphoinositol (18:1)  (cytoplasm)
   Genes: PLB3

158. PC phospholipase D (1-18:0, 2-18:1), cell envelope
   H+ + H2O + phosphatidylcholine (1-18:0, 2-18:1) → choline + phosphatidate (1-18:0, 2-18:1)  (cytoplasm)
   Genes: SPO14
   Note: model.S(600,1784) curated (PR #222)